A KEGG organism pathway
Organism: Arthrobacter sp. ATCC 21022 (Prokaryotes > Bacteria > Actinomycetota > Paenarthrobacter)
Derived from the reference map by orthology, which does not show that the pathway is active here.
Only part of this genome's gene assignments is listed here. (part 1 of 3)

Reaction sequence 1:
Step 1: Pyruvate <=> (S)-2-Acetolactate. (S)-2-Acetolactate + CO2 <=> 2 Pyruvate (R00226, EC 2.2.1.6). Catalysed by acetolactate synthase I/II/III large subunit: AUT26_03230, AUT26_04715, AUT26_08845, AUT26_09825, AUT26_12405; acetolactate synthase I/III small subunit: AUT26_12400.
Step 2: (S)-2-Acetolactate <=> 3-Hydroxy-3-methyl-2-oxobutanoic acid (R05071, EC 1.1.1.86). Catalysed by ketol-acid reductoisomerase: AUT26_12395.
Step 3: 3-Hydroxy-3-methyl-2-oxobutanoic acid <=> (R)-2,3-Dihydroxy-3-methylbutanoate. (R)-2,3-Dihydroxy-3-methylbutanoate + NADP+ <=> 3-Hydroxy-3-methyl-2-oxobutanoic acid + NADPH + H+ (R04440, EC 1.1.1.86). Catalysed by ketol-acid reductoisomerase: AUT26_12395.
* Alternative to steps 2-3: (S)-2-Acetolactate => (R)-2,3-Dihydroxy-3-methylbutanoate. (R)-2,3-Dihydroxy-3-methylbutanoate + NADP+ <=> (S)-2-Acetolactate + NADPH + H+ (R04439, EC 1.1.1.86). Catalysed by ketol-acid reductoisomerase: AUT26_12395.
Step 4: (R)-2,3-Dihydroxy-3-methylbutanoate <=> 3-Methyl-2-oxobutanoic acid. (R)-2,3-Dihydroxy-3-methylbutanoate <=> 3-Methyl-2-oxobutanoic acid + H2O (R04441, EC 4.2.1.9). Catalysed by dihydroxy-acid dehydratase: AUT26_02670, AUT26_12410.
Step 5: 3-Methyl-2-oxobutanoic acid <=> L-Valine. L-Valine + 2-Oxoglutarate <=> 3-Methyl-2-oxobutanoic acid + L-Glutamate (R01214, EC 2.6.1.42). Catalysed by branched-chain amino acid aminotransferase: AUT26_12345.
Step 6: New starting compound: 2-Oxobutanoate <=> (S)-2-Aceto-2-hydroxybutanoate. Pyruvate + 2-Oxobutanoate <=> (S)-2-Aceto-2-hydroxybutanoate + CO2 (R08648, EC 2.2.1.6). Catalysed by acetolactate synthase I/II/III large subunit: AUT26_03230, AUT26_04715, AUT26_08845, AUT26_09825, AUT26_12405; acetolactate synthase I/III small subunit: AUT26_12400.
Step 7: (S)-2-Aceto-2-hydroxybutanoate <=> (R)-3-Hydroxy-3-methyl-2-oxopentanoate (R05069, EC 1.1.1.86). Catalysed by ketol-acid reductoisomerase: AUT26_12395.
Step 8: (R)-3-Hydroxy-3-methyl-2-oxopentanoate <=> (R)-2,3-Dihydroxy-3-methylpentanoate. (R)-2,3-Dihydroxy-3-methylpentanoate + NADP+ <=> (R)-3-Hydroxy-3-methyl-2-oxopentanoate + NADPH + H+ (R05068, EC 1.1.1.86). Catalysed by ketol-acid reductoisomerase: AUT26_12395.
Step 9: (R)-2,3-Dihydroxy-3-methylpentanoate <=> (S)-3-Methyl-2-oxopentanoic acid. (R)-2,3-Dihydroxy-3-methylpentanoate <=> (S)-3-Methyl-2-oxopentanoic acid + H2O (R05070, EC 4.2.1.9). Catalysed by dihydroxy-acid dehydratase: AUT26_02670, AUT26_12410.
Step 10: (S)-3-Methyl-2-oxopentanoic acid <=> L-Isoleucine. L-Isoleucine + 2-Oxoglutarate <=> (S)-3-Methyl-2-oxopentanoic acid + L-Glutamate (R02199, EC 2.6.1.42). Catalysed by branched-chain amino acid aminotransferase: AUT26_12345.

Reaction sequence 2:
Step 1: 5-Phospho-alpha-D-ribose 1-diphosphate <=> 1-(5-Phospho-D-ribosyl)-ATP. 1-(5-Phospho-D-ribosyl)-ATP + Diphosphate <=> ATP + 5-Phospho-alpha-D-ribose 1-diphosphate (R01071, EC 2.4.2.17). Catalysed by ATP phosphoribosyltransferase: AUT26_08065.
Step 2: 1-(5-Phospho-D-ribosyl)-ATP <=> Phosphoribosyl-AMP. 1-(5-Phospho-D-ribosyl)-ATP + H2O <=> Phosphoribosyl-AMP + Diphosphate (R04035, EC 3.6.1.31). Catalysed by phosphoribosyl-ATP pyrophosphohydrolase: hisE (AUT26_08060).
Step 3: Phosphoribosyl-AMP <=> 5-(5-Phospho-D-ribosylaminoformimino)-1-(5-phosphoribosyl)-imidazole-4-carboxamide. Phosphoribosyl-AMP + H2O <=> 5-(5-Phospho-D-ribosylaminoformimino)-1-(5-phosphoribosyl)-imidazole-4-carboxamide (R04037, EC 3.5.4.19). Catalysed by phosphoribosyl-AMP cyclohydrolase: AUT26_08080.
Step 4: 5-(5-Phospho-D-ribosylaminoformimino)-1-(5-phosphoribosyl)-imidazole-4-carboxamide <=> N-(5'-Phospho-D-1'-ribulosylformimino)-5-amino-1-(5''-phospho-D-ribosyl)-4-imidazolecarboxamide (R04640, EC 5.3.1.16). Catalysed by phosphoribosyl isomerase A: AUT26_07060.
Step 5: N-(5'-Phospho-D-1'-ribulosylformimino)-5-amino-1-(5''-phospho-D-ribosyl)-4-imidazolecarboxamide <=> D-erythro-1-(Imidazol-4-yl)glycerol 3-phosphate. N-(5'-Phospho-D-1'-ribulosylformimino)-5-amino-1-(5''-phospho-D-ribosyl)-4-imidazolecarboxamide + L-Glutamine <=> D-erythro-1-(Imidazol-4-yl)glycerol 3-phosphate + 1-(5'-Phosphoribosyl)-5-amino-4-imidazolecarboxamide + L-Glutamate (R04558, EC 4.3.2.10). Catalysed by imidazole glycerol-phosphate synthase subunit HisF: AUT26_08070; imidazole glycerol-phosphate synthase subunit HisH: AUT26_07055.
Step 6: D-erythro-1-(Imidazol-4-yl)glycerol 3-phosphate <=> 3-(Imidazol-4-yl)-2-oxopropyl phosphate. D-erythro-1-(Imidazol-4-yl)glycerol 3-phosphate <=> 3-(Imidazol-4-yl)-2-oxopropyl phosphate + H2O (R03457, EC 4.2.1.19). Catalysed by imidazoleglycerol-phosphate dehydratase: AUT26_07050.
Step 7: 3-(Imidazol-4-yl)-2-oxopropyl phosphate <=> L-Histidinol phosphate. L-Histidinol phosphate + 2-Oxoglutarate <=> 3-(Imidazol-4-yl)-2-oxopropyl phosphate + L-Glutamate (R03243, EC 2.6.1.9). Catalysed by histidinol-phosphate aminotransferase: AUT26_07045, AUT26_18485.
Step 8: L-Histidinol phosphate <=> L-Histidinol. L-Histidinol phosphate + H2O <=> L-Histidinol + Orthophosphate (R03013, EC 3.1.3.15). Catalysed by histidinol-phosphatase: AUT26_13020.
Step 9: L-Histidinol <=> L-Histidinal. L-Histidinol + NAD+ <=> L-Histidinal + NADH + H+ (R03012, EC 1.1.1.23). Catalysed by histidinol dehydrogenase: AUT26_07595.
Step 10: L-Histidinal <=> L-Histidine. L-Histidinal + H2O + NAD+ <=> L-Histidine + NADH + H+ (R01163, EC 1.1.1.23). Catalysed by histidinol dehydrogenase: AUT26_07595.

Reaction sequence 3:
Step 1: D-Glyceraldehyde 3-phosphate + Pyruvate <=> 1-Deoxy-D-xylulose 5-phosphate. Pyruvate + D-Glyceraldehyde 3-phosphate <=> 1-Deoxy-D-xylulose 5-phosphate + CO2 (R05636, EC 2.2.1.7). Catalysed by 1-deoxy-D-xylulose-5-phosphate synthase: AUT26_07860.
Step 2: 1-Deoxy-D-xylulose 5-phosphate <=> 2-C-Methyl-D-erythritol 4-phosphate. 2-C-Methyl-D-erythritol 4-phosphate + NADP+ <=> 1-Deoxy-D-xylulose 5-phosphate + NADPH + H+ (R05688, EC 1.1.1.267). Catalysed by 1-deoxy-D-xylulose-5-phosphate reductoisomerase: AUT26_06755.
Step 3: 2-C-Methyl-D-erythritol 4-phosphate <=> 4-(Cytidine 5'-diphospho)-2-C-methyl-D-erythritol. 2-C-Methyl-D-erythritol 4-phosphate + CTP <=> 4-(Cytidine 5'-diphospho)-2-C-methyl-D-erythritol + Diphosphate (R05633, EC 2.7.7.60). Catalysed by 2-C-methyl-D-erythritol 4-phosphate cytidylyltransferase: AUT26_03810.
Step 4: 4-(Cytidine 5'-diphospho)-2-C-methyl-D-erythritol <=> 2-Phospho-4-(cytidine 5'-diphospho)-2-C-methyl-D-erythritol. 4-(Cytidine 5'-diphospho)-2-C-methyl-D-erythritol + ATP <=> 2-Phospho-4-(cytidine 5'-diphospho)-2-C-methyl-D-erythritol + ADP (R05634, EC 2.7.1.148). Catalysed by 4-diphosphocytidyl-2-C-methyl-D-erythritol kinase: AUT26_05875.
Step 5: 2-Phospho-4-(cytidine 5'-diphospho)-2-C-methyl-D-erythritol <=> 2-C-Methyl-D-erythritol 2,4-cyclodiphosphate. 2-Phospho-4-(cytidine 5'-diphospho)-2-C-methyl-D-erythritol <=> 2-C-Methyl-D-erythritol 2,4-cyclodiphosphate + CMP (R05637, EC 4.6.1.12). Catalysed by 2-C-methyl-D-erythritol 2,4-cyclodiphosphate synthase: AUT26_03815.
Step 6: 2-C-Methyl-D-erythritol 2,4-cyclodiphosphate <=> 1-Hydroxy-2-methyl-2-butenyl 4-diphosphate. 2-C-Methyl-D-erythritol 2,4-cyclodiphosphate + 2 Reduced ferredoxin <=> 1-Hydroxy-2-methyl-2-butenyl 4-diphosphate + H2O + 2 Oxidized ferredoxin (R08689, EC 1.17.7.1). Catalysed by (E)-4-hydroxy-3-methylbut-2-enyl-diphosphate synthase: AUT26_06770. Alternatively: 1-Hydroxy-2-methyl-2-butenyl 4-diphosphate + H2O + Oxidized flavodoxin <=> 2-C-Methyl-D-erythritol 2,4-cyclodiphosphate + Reduced flavodoxin (R10859, EC 1.17.7.3). Catalysed by (E)-4-hydroxy-3-methylbut-2-enyl-diphosphate synthase: AUT26_06770.
Step 7: 1-Hydroxy-2-methyl-2-butenyl 4-diphosphate <=> Isopentenyl diphosphate. 1-Hydroxy-2-methyl-2-butenyl 4-diphosphate + 2 Reduced ferredoxin + 2 H+ <=> Isopentenyl diphosphate + 2 Oxidized ferredoxin + H2O (R05884, EC 1.17.7.4). Catalysed by 4-hydroxy-3-methylbut-2-en-1-yl diphosphate reductase: AUT26_13865.
Step 8: Isopentenyl diphosphate <=> Dimethylallyl diphosphate (R01123, EC 5.3.3.2). Catalysed by isopentenyl-diphosphate Delta-isomerase: AUT26_01365.

Reaction sequence 4:
Step 1: L-Glutamyl-tRNA(Glu) <=> (S)-4-Amino-5-oxopentanoate. L-Glutamyl-tRNA(Glu) + NADPH + H+ <=> (S)-4-Amino-5-oxopentanoate + tRNA(Glu) + NADP+ (R04109, EC 1.2.1.70). Catalysed by glutamyl-tRNA reductase: AUT26_13590.
Step 2: (S)-4-Amino-5-oxopentanoate <=> 5-Aminolevulinate. 5-Aminolevulinate <=> (S)-4-Amino-5-oxopentanoate (R02272, EC 5.4.3.8). Catalysed by glutamate-1-semialdehyde 2,1-aminomutase: AUT26_09620, AUT26_13545.
Step 3: 5-Aminolevulinate <=> Porphobilinogen. 2 5-Aminolevulinate <=> Porphobilinogen + 2 H2O (R00036, EC 4.2.1.24). Catalysed by porphobilinogen synthase: AUT26_13555.
Step 4: Porphobilinogen <=> Hydroxymethylbilane. 4 Porphobilinogen + H2O <=> Hydroxymethylbilane + 4 Ammonia (R00084, EC 2.5.1.61). Catalysed by hydroxymethylbilane synthase: AUT26_13565.
Step 5: Hydroxymethylbilane <=> Uroporphyrinogen III. Hydroxymethylbilane <=> Uroporphyrinogen III + H2O (R03165, EC 4.2.1.75). Catalysed by uroporphyrinogen-III synthase: AUT26_06080, AUT26_13560.
Step 6: Uroporphyrinogen III <=> Precorrin 2. 2 S-Adenosyl-L-methionine + Uroporphyrinogen III <=> 2 S-Adenosyl-L-homocysteine + Precorrin 2 (R03194, EC 2.1.1.107). Catalysed by uroporphyrin-III C-methyltransferase / precorrin-2 dehydrogenase / sirohydrochlorin ferrochelatase: AUT26_15090; uroporphyrin-III C-methyltransferase: AUT26_06085.
Step 7: Precorrin 2 <=> Sirohydrochlorin. Precorrin 2 + NAD+ <=> Sirohydrochlorin + NADH + H+ (R03947, EC 1.3.1.76). Catalysed by uroporphyrin-III C-methyltransferase / precorrin-2 dehydrogenase / sirohydrochlorin ferrochelatase: AUT26_15090.
Step 8: Sirohydrochlorin <=> Siroheme. Siroheme + 2 H+ <=> Fe2+ + Sirohydrochlorin (R02864, EC 4.99.1.4). Catalysed by uroporphyrin-III C-methyltransferase / precorrin-2 dehydrogenase / sirohydrochlorin ferrochelatase: AUT26_15090.

Reaction sequence 5:
Step 1: Phosphoenolpyruvate + D-Erythrose 4-phosphate <=> 2-Dehydro-3-deoxy-D-arabino-heptonate 7-phosphate. Phosphoenolpyruvate + D-Erythrose 4-phosphate + H2O <=> 2-Dehydro-3-deoxy-D-arabino-heptonate 7-phosphate + Orthophosphate (R01826, EC 2.5.1.54). Catalysed by 3-deoxy-7-phosphoheptulonate synthase: AUT26_07440, AUT26_15775.
Step 2: 2-Dehydro-3-deoxy-D-arabino-heptonate 7-phosphate <=> 3-Dehydroquinate. 2-Dehydro-3-deoxy-D-arabino-heptonate 7-phosphate <=> 3-Dehydroquinate + Orthophosphate (R03083, EC 4.2.3.4). Catalysed by 3-dehydroquinate synthase: AUT26_11230.
Step 3: 3-Dehydroquinate <=> 3-Dehydroshikimate. 3-Dehydroquinate <=> 3-Dehydroshikimate + H2O (R03084, EC 4.2.1.10). Catalysed by 3-dehydroquinate dehydratase II: AUT26_16125.
Step 4: 3-Dehydroshikimate <=> Shikimate. Shikimate + NADP+ <=> 3-Dehydroshikimate + NADPH + H+ (R02413, EC 1.1.1.25). Catalysed by shikimate dehydrogenase: AUT26_14135.
Step 5: Shikimate <=> Shikimate 3-phosphate. ATP + Shikimate <=> ADP + Shikimate 3-phosphate (R02412, EC 2.7.1.71). Catalysed by shikimate kinase: AUT26_11235.
Step 6: Shikimate 3-phosphate <=> 5-O-(1-Carboxyvinyl)-3-phosphoshikimate. Phosphoenolpyruvate + Shikimate 3-phosphate <=> Orthophosphate + 5-O-(1-Carboxyvinyl)-3-phosphoshikimate (R03460, EC 2.5.1.19). Catalysed by 3-phosphoshikimate 1-carboxyvinyltransferase: AUT26_13010.
Step 7: 5-O-(1-Carboxyvinyl)-3-phosphoshikimate <=> Chorismate. 5-O-(1-Carboxyvinyl)-3-phosphoshikimate <=> Chorismate + Orthophosphate (R01714, EC 4.2.3.5). Catalysed by chorismate synthase: AUT26_11240.

Reaction sequence 6:
Step 1: L-Aspartate <=> 4-Phospho-L-aspartate. ATP + L-Aspartate <=> ADP + 4-Phospho-L-aspartate (R00480, EC 2.7.2.4). Catalysed by aspartate kinase: AUT26_02885.
Step 2: 4-Phospho-L-aspartate <=> L-Aspartate 4-semialdehyde. L-Aspartate 4-semialdehyde + Orthophosphate + NADP+ <=> 4-Phospho-L-aspartate + NADPH + H+ (R02291, EC 1.2.1.11). Catalysed by aspartate-semialdehyde dehydrogenase: AUT26_14725.
Step 3: L-Aspartate 4-semialdehyde <=> L-Homoserine. L-Homoserine + NAD+ <=> L-Aspartate 4-semialdehyde + NADH + H+ (R01773, EC 1.1.1.3). Catalysed by homoserine dehydrogenase: AUT26_12860. Alternatively: L-Homoserine + NADP+ <=> L-Aspartate 4-semialdehyde + NADPH + H+ (R01775, EC 1.1.1.3). Catalysed by homoserine dehydrogenase: AUT26_12860.
Step 4: L-Homoserine <=> O-Phospho-L-homoserine. ATP + L-Homoserine <=> ADP + O-Phospho-L-homoserine (R01771, EC 2.7.1.39). Catalysed by homoserine kinase: AUT26_12850.
Step 5: O-Phospho-L-homoserine <=> L-Threonine. O-Phospho-L-homoserine + H2O <=> L-Threonine + Orthophosphate (R01466, EC 4.2.3.1). Catalysed by threonine synthase: AUT26_12855.

Reaction sequence 7:
Step 1: 3-Methyl-2-oxobutanoic acid + Acetyl-CoA <=> alpha-Isopropylmalate. alpha-Isopropylmalate + CoA <=> Acetyl-CoA + 3-Methyl-2-oxobutanoic acid + H2O (R01213, EC 2.3.3.13). Catalysed by 2-isopropylmalate synthase: AUT26_10995.
Step 2: alpha-Isopropylmalate <=> (2R,3S)-3-Isopropylmalate. alpha-Isopropylmalate <=> 2-Isopropylmaleate + H2O (R03968, EC 4.2.1.33). Catalysed by 3-isopropylmalate/(R)-2-methylmalate dehydratase large subunit: AUT26_12290; 3-isopropylmalate/(R)-2-methylmalate dehydratase small subunit: AUT26_12285. Then: (2R,3S)-3-Isopropylmalate <=> 2-Isopropylmaleate + H2O (R04001, EC 4.2.1.33). Catalysed by 3-isopropylmalate/(R)-2-methylmalate dehydratase large subunit: AUT26_12290; 3-isopropylmalate/(R)-2-methylmalate dehydratase small subunit: AUT26_12285.
Step 3: (2R,3S)-3-Isopropylmalate => 4-Methyl-2-oxopentanoate. (2R,3S)-3-Isopropylmalate + NAD+ <=> (2S)-2-Isopropyl-3-oxosuccinate + NADH + H+ (R04426, EC 1.1.1.85). Catalysed by 3-isopropylmalate dehydrogenase: AUT26_12350. Then: 4-Methyl-2-oxopentanoate + CO2 <=> (2S)-2-Isopropyl-3-oxosuccinate (R01652). Non-enzymatic.

Reaction sequence 8:
Step 1: D-Glucose 1-phosphate <=> dTDP-glucose. dTTP + D-Glucose 1-phosphate <=> Diphosphate + dTDP-glucose (R02328, EC 2.7.7.24). Catalysed by glucose-1-phosphate thymidylyltransferase: AUT26_10695.
Step 2: dTDP-glucose <=> dTDP-4-oxo-6-deoxy-D-glucose. dTDP-glucose <=> dTDP-4-oxo-6-deoxy-D-glucose + H2O (R06513, EC 4.2.1.46). Catalysed by dTDP-glucose 4,6-dehydratase: AUT26_10690.
Step 3: dTDP-4-oxo-6-deoxy-D-glucose <=> dTDP-4-dehydro-beta-L-rhamnose (R06514, EC 5.1.3.13). Catalysed by dTDP-4-dehydrorhamnose 3,5-epimerase/reductase: AUT26_10685.
Step 4: dTDP-4-dehydro-beta-L-rhamnose <=> dTDP-L-rhamnose. dTDP-L-rhamnose + NADP+ <=> dTDP-4-dehydro-beta-L-rhamnose + NADPH + H+ (R02777, EC 1.1.1.133). Catalysed by dTDP-4-dehydrorhamnose 3,5-epimerase/reductase: AUT26_10685.

Reaction sequence 9:
Step 1: Dimethylallyl diphosphate + Isopentenyl diphosphate <=> Geranyl diphosphate. Dimethylallyl diphosphate + Isopentenyl diphosphate <=> Diphosphate + Geranyl diphosphate (R01658, EC 2.5.1.1). Catalysed by geranylgeranyl diphosphate synthase, type I: AUT26_07460; geranylgeranyl diphosphate synthase, type II: AUT26_01360.
Step 2: Geranyl diphosphate + Isopentenyl diphosphate <=> trans,trans-Farnesyl diphosphate. Geranyl diphosphate + Isopentenyl diphosphate <=> Diphosphate + trans,trans-Farnesyl diphosphate (R02003, EC 2.5.1.10). Catalysed by geranylgeranyl diphosphate synthase, type I: AUT26_07460; geranylgeranyl diphosphate synthase, type II: AUT26_01360.
Step 3: trans,trans-Farnesyl diphosphate + Isopentenyl diphosphate <=> Geranylgeranyl diphosphate. trans,trans-Farnesyl diphosphate + Isopentenyl diphosphate <=> Diphosphate + Geranylgeranyl diphosphate (R02061, EC 2.5.1.29). Catalysed by geranylgeranyl diphosphate synthase, type I: AUT26_07460; geranylgeranyl diphosphate synthase, type II: AUT26_01360.

Reaction sequence 10:
Step 1: L-Serine <=> O-Acetyl-L-serine. L-Serine + Acetyl-CoA <=> O-Acetyl-L-serine + CoA (R00586, EC 2.3.1.30). Catalysed by serine O-acetyltransferase: AUT26_11945.
Step 2: O-Acetyl-L-serine + Hydrogen sulfide <=> L-Cysteine. O-Acetyl-L-serine + Hydrogen sulfide <=> L-Cysteine + Acetate (R00897, EC 2.5.1.47). Catalysed by cysteine synthase: AUT26_11940.

Reaction sequence 11 (genes listed for only part of it):
Step 1: L-Glutamate <=> L-Glutamyl-tRNA(Glu). tRNA(Glu) + L-Glutamate + ATP <=> L-Glutamyl-tRNA(Glu) + Diphosphate + AMP (R05578, EC 6.1.1.17). Catalysed by glutamyl-tRNA synthetase: AUT26_12330, AUT26_18075.
Step 2: L-Glutamyl-tRNA(Glu) <=> (S)-4-Amino-5-oxopentanoate. Reaction R04109 (AUT26_13590), as in step 1 of reaction sequence 4.
Step 3: (S)-4-Amino-5-oxopentanoate <=> 5-Aminolevulinate. Reaction R02272 (AUT26_09620, AUT26_13545), as in step 2 of reaction sequence 4.
Step 4: 5-Aminolevulinate <=> Porphobilinogen. Reaction R00036 (AUT26_13555), as in step 3 of reaction sequence 4.
Step 5: Porphobilinogen <=> Hydroxymethylbilane. Reaction R00084 (AUT26_13565), as in step 4 of reaction sequence 4.
Step 6: Hydroxymethylbilane <=> Uroporphyrinogen III. Reaction R03165 (AUT26_06080, AUT26_13560), as in step 5 of reaction sequence 4.
Step 7: Uroporphyrinogen III <=> Coproporphyrinogen III. Uroporphyrinogen III <=> Coproporphyrinogen III + 4 CO2 (R03197, EC 4.1.1.37). Catalysed by uroporphyrinogen decarboxylase: AUT26_13585.
Step 8: Coproporphyrinogen III <=> Protoporphyrinogen IX. Reaction R03220 or R06895.
Step 9: Protoporphyrinogen IX <=> Protoporphyrin. Protoporphyrinogen IX + 3 Oxygen <=> Protoporphyrin + 3 Hydrogen peroxide (R03222, EC 1.3.3.4). Catalysed by protoporphyrinogen/coproporphyrinogen III oxidase: AUT26_13580.
Step 10: Protoporphyrin <=> Heme. Protoporphyrin + Fe2+ <=> Heme + 2 H+ (R00310, EC 4.98.1.1). Catalysed by protoporphyrin/coproporphyrin ferrochelatase: AUT26_13570.

Reaction sequence 12 (genes listed for only part of it):
Step 1: L-Aspartate <=> 4-Phospho-L-aspartate. Reaction R00480 (AUT26_02885), as in step 1 of reaction sequence 6.
Step 2: 4-Phospho-L-aspartate <=> L-Aspartate 4-semialdehyde. Reaction R02291 (AUT26_14725), as in step 2 of reaction sequence 6.
Step 3: L-Aspartate 4-semialdehyde <=> (2S,4S)-4-Hydroxy-2,3,4,5-tetrahydrodipicolinate. L-Aspartate 4-semialdehyde + Pyruvate <=> (2S,4S)-4-Hydroxy-2,3,4,5-tetrahydrodipicolinate + H2O (R10147, EC 4.3.3.7). Catalysed by 4-hydroxy-tetrahydrodipicolinate synthase: AUT26_03560, AUT26_04795, AUT26_06955.
Step 4: (2S,4S)-4-Hydroxy-2,3,4,5-tetrahydrodipicolinate <=> 2,3,4,5-Tetrahydrodipicolinate. 2,3,4,5-Tetrahydrodipicolinate + NAD+ + H2O <=> (2S,4S)-4-Hydroxy-2,3,4,5-tetrahydrodipicolinate + NADH + H+ (R04198, EC 1.17.1.8). Catalysed by 4-hydroxy-tetrahydrodipicolinate reductase: AUT26_06935. Alternatively: 2,3,4,5-Tetrahydrodipicolinate + NADP+ + H2O <=> (2S,4S)-4-Hydroxy-2,3,4,5-tetrahydrodipicolinate + NADPH + H+ (R04199, EC 1.17.1.8). Catalysed by 4-hydroxy-tetrahydrodipicolinate reductase: AUT26_06935.
Step 5: 2,3,4,5-Tetrahydrodipicolinate <=> LL-2,6-Diaminoheptanedioate. Reaction R07613.
Step 6: LL-2,6-Diaminoheptanedioate <=> meso-2,6-Diaminoheptanedioate (R02735, EC 5.1.1.7). Catalysed by diaminopimelate epimerase: AUT26_07015.
Step 7: meso-2,6-Diaminoheptanedioate <=> L-Lysine. meso-2,6-Diaminoheptanedioate <=> L-Lysine + CO2 (R00451, EC 4.1.1.20). Catalysed by diaminopimelate decarboxylase: AUT26_12865.

Reaction sequence 13 (genes listed for only part of it):
Step 1: Chorismate <=> Isochorismate (R01717, EC 5.4.4.2). Catalysed by menaquinone-specific isochorismate synthase: AUT26_15205.
Step 2: Isochorismate <=> 2-Succinyl-5-enolpyruvyl-6-hydroxy-3-cyclohexene-1-carboxylate. Isochorismate + 2-Oxoglutarate <=> 2-Succinyl-5-enolpyruvyl-6-hydroxy-3-cyclohexene-1-carboxylate + CO2 (R08165, EC 2.2.1.9). Catalysed by 2-succinyl-5-enolpyruvyl-6-hydroxy-3-cyclohexene-1-carboxylate synthase: AUT26_15225.
Step 3: 2-Succinyl-5-enolpyruvyl-6-hydroxy-3-cyclohexene-1-carboxylate <=> (1R,6R)-6-Hydroxy-2-succinylcyclohexa-2,4-diene-1-carboxylate. Reaction R08166.
Step 4: (1R,6R)-6-Hydroxy-2-succinylcyclohexa-2,4-diene-1-carboxylate <=> 2-Succinylbenzoate. 2-Succinylbenzoate + H2O <=> (1R,6R)-6-Hydroxy-2-succinylcyclohexa-2,4-diene-1-carboxylate (R04031, EC 4.2.1.113). Catalysed by o-succinylbenzoate synthase: AUT26_15235.
Step 5: 2-Succinylbenzoate <=> 2-Succinylbenzoyl-CoA. ATP + 2-Succinylbenzoate + CoA <=> AMP + Diphosphate + 2-Succinylbenzoyl-CoA (R04030, EC 6.2.1.26). Catalysed by o-succinylbenzoate---CoA ligase: AUT26_15660.
Step 6: 2-Succinylbenzoyl-CoA <=> 1,4-Dihydroxy-2-naphthoyl-CoA. 2-Succinylbenzoyl-CoA <=> 1,4-Dihydroxy-2-naphthoyl-CoA + H2O (R07263, EC 4.1.3.36). Catalysed by naphthoate synthase: AUT26_15655.
Step 7: 1,4-Dihydroxy-2-naphthoyl-CoA <=> 1,4-Dihydroxy-2-naphthoate. Reaction R07262.
Step 8: 1,4-Dihydroxy-2-naphthoate + all-trans-Polyprenyl diphosphate <=> Demethylmenaquinol. all-trans-Polyprenyl diphosphate + 1,4-Dihydroxy-2-naphthoate <=> Demethylmenaquinol + Diphosphate + CO2 (R10757, EC 2.5.1.74). Catalysed by 1,4-dihydroxy-2-naphthoate polyprenyltransferase: AUT26_15665.
Step 9: Demethylmenaquinol <=> Menaquinol. Demethylmenaquinol + S-Adenosyl-L-methionine <=> Menaquinol + S-Adenosyl-L-homocysteine (R09736, EC 2.1.1.163). Catalysed by demethylmenaquinone methyltransferase / 2-methoxy-6-polyprenyl-1,4-benzoquinol methylase: AUT26_15200.

Reaction sequence 14:
Step 1: Chorismate <=> Anthranilate. Chorismate + Ammonia <=> Anthranilate + Pyruvate + H2O (R00985, EC 4.1.3.27). Catalysed by anthranilate synthase component I: AUT26_08085. Alternatively: Chorismate + L-Glutamine <=> Anthranilate + Pyruvate + L-Glutamate (R00986, EC 4.1.3.27). Catalysed by anthranilate synthase component I: AUT26_08085.
Step 2: Anthranilate <=> N-(5-Phospho-D-ribosyl)anthranilate. N-(5-Phospho-D-ribosyl)anthranilate + Diphosphate <=> Anthranilate + 5-Phospho-alpha-D-ribose 1-diphosphate (R01073, EC 2.4.2.18). Catalysed by anthranilate phosphoribosyltransferase: AUT26_10900.
Step 3: N-(5-Phospho-D-ribosyl)anthranilate <=> 1-(2-Carboxyphenylamino)-1-deoxy-D-ribulose 5-phosphate (R03509, EC 5.3.1.24). Catalysed by phosphoribosylanthranilate isomerase: AUT26_16865; phosphoribosyl isomerase A: AUT26_07060.
Step 4: 1-(2-Carboxyphenylamino)-1-deoxy-D-ribulose 5-phosphate <=> Indoleglycerol phosphate. 1-(2-Carboxyphenylamino)-1-deoxy-D-ribulose 5-phosphate <=> Indoleglycerol phosphate + CO2 + H2O (R03508, EC 4.1.1.48). Catalysed by indole-3-glycerol phosphate synthase: AUT26_08100.
Step 5: Indoleglycerol phosphate <=> L-Tryptophan. L-Serine + Indoleglycerol phosphate <=> L-Tryptophan + D-Glyceraldehyde 3-phosphate + H2O (R02722, EC 4.2.1.20). Catalysed by tryptophan synthase alpha chain: AUT26_08110; tryptophan synthase beta chain: AUT26_08105.

Reaction sequence 15 (genes listed for only part of it):
Step 1: Acetyl-CoA + Oxaloacetate <=> Citrate. Citrate + CoA <=> Acetyl-CoA + H2O + Oxaloacetate (R00351, EC 2.3.3.1, 2.3.3.5). Catalysed by citrate synthase: gltA (AUT26_13790); 2-methylcitrate synthase: AUT26_07285.
Step 2: Citrate <=> cis-Aconitate. Citrate <=> cis-Aconitate + H2O (R01325, EC 4.2.1.3). Catalysed by aconitate hydratase: acnA (AUT26_07855).
Step 3: cis-Aconitate <=> Isocitrate. Isocitrate <=> cis-Aconitate + H2O (R01900, EC 4.2.1.3). Catalysed by aconitate hydratase: acnA.
Step 4: Isocitrate <=> Glyoxylate. Isocitrate <=> Succinate + Glyoxylate (R00479, EC 4.1.3.1). Catalysed by isocitrate/methylisocitrate lyase: AUT26_03115.
Step 5: Acetyl-CoA + Glyoxylate <=> (S)-Malate. (S)-Malate + CoA <=> Acetyl-CoA + H2O + Glyoxylate (R00472, EC 2.3.3.9). Catalysed by malate synthase: AUT26_03110, AUT26_16300.
Step 6: (S)-Malate <=> Oxaloacetate. Reaction R00342.

Reaction sequence 16 (genes listed for only part of it):
Step 1: D-Glucose 1-phosphate <=> ADP-glucose. ATP + D-Glucose 1-phosphate <=> Diphosphate + ADP-glucose (R00948, EC 2.7.7.27). Catalysed by glucose-1-phosphate adenylyltransferase: AUT26_10560.
Step 2: ADP-glucose <=> Amylose. Reaction R02421.
Step 3: Amylose <=> Starch (R02110, EC 2.4.1.18). Catalysed by 1,4-alpha-glucan branching enzyme: AUT26_03870.
Step 4: Starch <=> Maltodextrin. Starch + n H2O <=> (n+1) Maltodextrin (R11261, EC 3.2.1.68). Catalysed by isoamylase: AUT26_14225.
Step 5: Maltodextrin <=> 1-alpha-D-[(1->4)-alpha-D-Glucosyl](n-1)-alpha-D-glucopyranoside (R01824, EC 5.4.99.15). Catalysed by (1->4)-alpha-D-glucan 1-alpha-D-glucosylmutase: AUT26_14220.
Step 6: 1-alpha-D-[(1->4)-alpha-D-Glucosyl](n-1)-alpha-D-glucopyranoside <=> alpha,alpha-Trehalose. 1-alpha-D-[(1->4)-alpha-D-Glucosyl](n-1)-alpha-D-glucopyranoside + H2O <=> alpha,alpha-Trehalose + Maltodextrin (R11256, EC 3.2.1.141). Catalysed by maltooligosyltrehalose trehalohydrolase: AUT26_14215.

This pathway is Biosynthesis of secondary metabolites - Arthrobacter sp. ATCC 21022.
KEGG pathway arz01110
Class: Pathway map
